Nucleotides and nucleic acids in an organism or community that the file does not name
Subsystem of NP_bin_38_pep (JianfengLiu1/Biohydrogen_GEMs_iMeta), a genome-scale metabolic model of an organism or community that the file does not name. It holds 6 reactions and 1 gene.
The model file names no subsystems; reactions are grouped by the subsystem or pathway that their identifiers have in BiGG, VMH, KEGG or MetaCyc, so a group may be only a fragment of its pathway.

1. NAD kinase  GTP (NADK1), EC 2.7.1.23
   GTP + NAD+ => GDP + H+ + NADP+  (cytosol)
   Genes: NP_bin_38_GM000453

2. NAD kinase  dATP (NADK2), EC 2.7.1.23
   DATP + NAD+ => DADP + H+ + NADP+  (cytosol)
   Genes: NP_bin_38_GM000453

3. NAD kinase  dGTP (NADK3), EC 2.7.1.23
   DGTP + NAD+ => DGDP + H+ + NADP+  (cytosol)
   Genes: NP_bin_38_GM000453

4. NAD kinase  dCTP (NADK4), EC 2.7.1.23
   DCTP + NAD+ => DCDP + H+ + NADP+  (cytosol)
   Genes: NP_bin_38_GM000453

5. NAD kinase  dTTP (NADK5), EC 2.7.1.23
   DTTP + NAD+ => DTDP + H+ + NADP+  (cytosol)
   Genes: NP_bin_38_GM000453

6. Phosphoribosylformylglycinamidine synthase (PRFGS_1), EC 6.3.5.3
   ATP + N2-Formyl-N1-(5-phospho-D-ribosyl)glycinamide + L-Glutamine + H2O => ADP + 2-(Formamido)-N1-(5-phospho-D-ribosyl)acetamidine + L-Glutamate + 2 H+ + Phosphate  (cytosol)